Sulfur cycle - Citrobacter sp. TBCP-5362
KEGG pathway ciq01320
Organism: Citrobacter sp. TBCP-5362 (Prokaryotes > Bacteria > Enterobacteria > Citrobacter)
Derived from the reference map by orthology, which does not show that the pathway is active here.
Only part of this genome's gene assignments is listed here.
Class: Pathway map

Assimilatory sulfate reduction, sulfate => H2S (module M00176, partly present):
Step 1: Sulfate => Adenylyl sulfate. ATP + Sulfate <=> Diphosphate + Adenylyl sulfate (R00529, EC 2.7.7.4). Catalysed by sulfate adenylyltransferase subunit 1: cysN (FD428_04615); sulfate adenylyltransferase subunit 2: cysD (FD428_04610).
Step 2: Adenylyl sulfate => 3'-Phosphoadenylyl sulfate. ATP + Adenylyl sulfate <=> ADP + 3'-Phosphoadenylyl sulfate (R00509, EC 2.7.1.25). Catalysed by adenylylsulfate kinase: cysC (FD428_04620).
Step 3: 3'-Phosphoadenylyl sulfate => Sulfite. Thioredoxin + 3'-Phosphoadenylyl sulfate <=> Thioredoxin disulfide + Sulfite + Adenosine 3',5'-bisphosphate (R02021, EC 1.8.4.8). Catalysed by phosphoadenosine phosphosulfate reductase: cysH (FD428_04600).
Step 4: Sulfite => Hydrogen sulfide. Hydrogen sulfide + 3 NADP+ + 3 H2O <=> Sulfite + 3 NADPH + 3 H+ (R00858, EC 1.8.1.2). Catalysed by sulfite reductase (NADPH) flavoprotein alpha-component: cysJ (FD428_04585).

Modules complete in this genome:
Cysteine biosynthesis, serine => cysteine (M00021)
